iMK_draft05 (jdtibochab/sensitivityAnalysis): Cofactor biosynthesis: Regeneration
Organism: an organism or community that the file does not name
5 reactions and 9 genes.
The model file names no subsystems; reactions are grouped by the subsystem or pathway that their identifiers have in BiGG, VMH, KEGG or MetaCyc, so a group may be only a fragment of its pathway.

- 2 Ferricytochrome b5 + Nicotinamide adenine dinucleotide - reduced ⇌ 2 Ferrocytochrome b5 + H+ + Nicotinamide adenine dinucleotide in the cytosol. NADH:ferricytochrome-b5 oxidoreductase, encoded by CylT001642-RA or CylT008700-RA or CylT014956-RA or CylT027251-RA. Reaction included by getModelFromHomology
- 2 Ferricytochrome b5 + Nicotinamide adenine dinucleotide - reduced ⇌ 2 Ferrocytochrome b5 + H+ + Nicotinamide adenine dinucleotide in the mitochondria. NADH:ferricytochrome-b5 oxidoreductase, encoded by CylT001642-RA or CylT014956-RA or CylT027251-RA. Reaction included by getModelFromHomology
- H+ + Nicotinamide adenine dinucleotide phosphate - reduced + Oxidized thioredoxin → Nicotinamide adenine dinucleotide phosphate + Reduced thioredoxin in the chloroplast. Thioredoxin-disulfide reductase, chloroplast (EC 1.6.4.5, 1.8.1.9), encoded by CylT006149-RA. Reaction included by getModelFromHomology
- H+ + Nicotinamide adenine dinucleotide phosphate + 2 Reduced ferredoxin ⇌ Nicotinamide adenine dinucleotide phosphate - reduced + 2 Oxidized ferredoxin in the mitochondria. Ferredoxin:NADP reductase, encoded by CylT008734-RA or CylT016021-RA or CylT027543-RA or CylT028043-RA. Reaction included by getModelFromHomology
- H+ + Nicotinamide adenine dinucleotide phosphate + 2 Reduced ferredoxin ⇌ Nicotinamide adenine dinucleotide phosphate - reduced + 2 Oxidized ferredoxin in the cytosol. Ferredoxin:NADPH oxidoreductase, encoded by CylT008734-RA or CylT016021-RA or CylT027543-RA or CylT028043-RA. Reaction included by getModelFromHomology